One subsystem of YH_bin_16_pep (JianfengLiu1/Biohydrogen_GEMs_iMeta), a genome-scale metabolic model of an organism or community that the file does not name: 18 reactions and 20 genes.
The model file names no subsystems; reactions are grouped by the subsystem or pathway that their identifiers have in BiGG, VMH, KEGG or MetaCyc, so a group may be only a fragment of its pathway.

1. Enolase, EC 4.2.1.11
   D-Glycerate 2-phosphate ⇌ H2O + Phosphoenolpyruvate  (cytosol)
   Genes: YH_bin_16_GM001107

2. Pyruvate kinase, EC 2.7.1.40
   ADP + H+ + Phosphoenolpyruvate → ATP + Pyruvate  (cytosol)
   Genes: YH_bin_16_GM001299

3. Pyruvate dehydrogenase, EC 1.2.1.51, 1.2.4.1, 1.8.1.4, 2.3.1.12
   CoA + NAD+ + Pyruvate → Acetyl-CoA + CO2 + NADH  (cytosol)
   Genes: YH_bin_16_GM000313 or YH_bin_16_GM000314

4. Pyruvate-ferredoxin oxidoreductase, EC 1.2.7.1, 1.2.7.11
   CoA + 2 Oxidized ferredoxin + Pyruvate → Acetyl-CoA + CO2 + 2 Reduced ferredoxin + H+  (cytosol)
   Genes: YH_bin_16_GM000262

5. Fructose-bisphosphate aldolase, EC 4.1.2.13
   D-Fructose 1,6-bisphosphate ⇌ Dihydroxyacetone phosphate + Glyceraldehyde 3-phosphate  (cytosol)
   Genes: YH_bin_16_GM001629

6. Triose-phosphate isomerase, EC 5.3.1.1
   Dihydroxyacetone phosphate ⇌ Glyceraldehyde 3-phosphate  (cytosol)
   Genes: YH_bin_16_GM001393 or YH_bin_16_GM001394

7. Fructose 6-phosphate aldolase, EC 4.1.2
   D-Fructose 6-phosphate ⇌ Dihydroxyacetone + Glyceraldehyde 3-phosphate  (cytosol)

8. Glyceraldehyde-3-phosphate dehydrogenase, EC 1.2.1.12, 1.2.1.59
   Glyceraldehyde 3-phosphate + NAD+ + Phosphate ⇌ 3-Phospho-D-glyceroyl phosphate + H+ + NADH  (cytosol)
   Genes: YH_bin_16_GM001395

9. Glyceraldehyde-3-phosphate dehydrogenase (NAD(P)+) (phosphorylating), EC 1.2.1.13, 1.2.1.59
   3-Phospho-D-glyceroyl phosphate + H+ + NADPH → Glyceraldehyde 3-phosphate + NADP+ + Phosphate  (cytosol)
   Genes: YH_bin_16_GM001395

10. Phosphoglycerate kinase, EC 2.7.2.3
   3-Phospho-D-glycerate + ATP ⇌ 3-Phospho-D-glyceroyl phosphate + ADP  (cytosol)
   Genes: YH_bin_16_GM001394

11. Fructose-bisphosphatase, EC 3.1.3.11
   D-Fructose 1,6-bisphosphate + H2O → D-Fructose 6-phosphate + Phosphate  (cytosol)
   Genes: YH_bin_16_GM001414

12. Glucose-6-phosphate isomerase, EC 5.3.1.9
   D-Glucose 6-phosphate ⇌ D-Fructose 6-phosphate  (cytosol)
   Genes: YH_bin_16_GM001272

13. Glycine-cleavage complex, EC 1.8.1.4
   Dihydrolipolprotein H2S2X + NAD+ → H+ + Lipoylprotein S2X + NADH  (cytosol)
   Genes: YH_bin_16_GM000315 or (YH_bin_16_GM001562 and YH_bin_16_GM001563)

14. Glucose-1-phosphate adenylyltransferase, EC 2.7.7.27
   ATP + D-Glucose 1-phosphate + H+ → ADPglucose + Diphosphate  (cytosol)
   Genes: YH_bin_16_GM000678

15. Hexokinase (D-glucose:ATP), EC 2.7.1.1, 2.7.1.2
   ATP + D-Glucose → ADP + D-Glucose 6-phosphate + H+  (cytosol)
   Genes: YH_bin_16_GM000662

16. Phosphoglycerate mutase, EC 5.4.2.1, 5.4.2.11, 5.4.2.12
   D-Glycerate 2-phosphate ⇌ 3-Phospho-D-glycerate  (cytosol)
   Genes: YH_bin_16_GM000146 or YH_bin_16_GM000289 or YH_bin_16_GM001182

17. 1,4-alpha-glucan branching enzyme (glycogen -> bglycogen), EC 2.4.1.18
   Glycogen C6H10O5 → Branching glycogen  (cytosol)
   Genes: YH_bin_16_GM000656

18. Glycogen debranching enzyme (bglycogen -> glycogen), EC 2.4.1.18
   Branching glycogen → Glycogen C6H10O5  (cytosol)

Genes: YH_bin_16_GM001107, YH_bin_16_GM001629, YH_bin_16_GM001414, YH_bin_16_GM001395, YH_bin_16_GM000315, YH_bin_16_GM001562, YH_bin_16_GM001563, YH_bin_16_GM000656, YH_bin_16_GM000678, YH_bin_16_GM000662, YH_bin_16_GM000313, YH_bin_16_GM000314, YH_bin_16_GM001272, YH_bin_16_GM001394, YH_bin_16_GM000146, YH_bin_16_GM000289, YH_bin_16_GM001182, YH_bin_16_GM000262, YH_bin_16_GM001299, YH_bin_16_GM001393

Subsystem: Glycolysis / Gluconeogenesis